A KEGG organism pathway
Organism: Rhizobium binae (Prokaryotes > Bacteria > Alphaproteobacteria > Rhizobium) (part 10 of 10)
Projected from a reference pathway through KEGG orthologs, so not all of it need apply to this organism.

Further reactions
  3-Oxoacyl-[acyl-carrier protein] <=> (3R)-3-Hydroxyacyl-[acyl-carrier protein]. (3R)-3-Hydroxyacyl-[acyl-carrier protein] + NADP+ <=> 3-Oxoacyl-[acyl-carrier protein] + NADPH + H+ (R02767, EC 1.1.1.100). Catalysed by 3-oxoacyl-[acyl-carrier protein] reductase: J2J99_05620, J2J99_06925, fabG, J2J99_20475, J2J99_24750, J2J99_27715, J2J99_31065.
  (3R)-3-Hydroxyacyl-[acyl-carrier protein] <=> trans-2,3-Dehydroacyl-[acyl-carrier protein]. (3R)-3-Hydroxyacyl-[acyl-carrier protein] <=> trans-2,3-Dehydroacyl-[acyl-carrier protein] + H2O (R10208, EC 4.2.1.59). Catalysed by 3-hydroxyacyl-[acyl-carrier protein] dehydratase / trans-2-decenoyl-[acyl-carrier protein] isomerase: fabA; 3-hydroxyacyl-[acyl-carrier-protein] dehydratase: fabZ, J2J99_12900.
  UDP-N-acetylmuramoyl-L-alanine <=> UDP-N-acetylmuramoyl-L-alanyl-D-glutamate. ATP + UDP-N-acetylmuramoyl-L-alanine + D-Glutamate <=> ADP + Orthophosphate + UDP-N-acetylmuramoyl-L-alanyl-D-glutamate (R02783, EC 6.3.2.9). Catalysed by UDP-N-acetylmuramoylalanine--D-glutamate ligase: J2J99_15010.
  UDP-N-acetylmuramoyl-L-alanyl-gamma-D-glutamyl-L-lysine <=> UDPMurNAc(oyl-L-Ala-D-gamma-Glu-L-Lys-D-Ala-D-Ala). ATP + UDP-N-acetylmuramoyl-L-alanyl-gamma-D-glutamyl-L-lysine + D-Alanyl-D-alanine <=> ADP + Orthophosphate + UDPMurNAc(oyl-L-Ala-D-gamma-Glu-L-Lys-D-Ala-D-Ala) (R04573, EC 6.3.2.10). Catalysed by UDP-N-acetylmuramoyl-tripeptide--D-alanyl-D-alanine ligase: J2J99_15020.
  UDPMurNAc(oyl-L-Ala-D-gamma-Glu-L-Lys-D-Ala-D-Ala) <=> MurAc(oyl-L-Ala-D-gamma-Glu-L-Lys-D-Ala-D-Ala)-diphospho-undecaprenol. UDPMurNAc(oyl-L-Ala-D-gamma-Glu-L-Lys-D-Ala-D-Ala) + di-trans,poly-cis-Undecaprenyl phosphate <=> UMP + MurAc(oyl-L-Ala-D-gamma-Glu-L-Lys-D-Ala-D-Ala)-diphospho-undecaprenol (R05629, EC 2.7.8.13). Catalysed by phospho-N-acetylmuramoyl-pentapeptide-transferase: J2J99_15015.
  MurAc(oyl-L-Ala-D-gamma-Glu-L-Lys-D-Ala-D-Ala)-diphospho-undecaprenol <=> Undecaprenyl-diphospho-N-acetylmuramoyl-(N-acetylglucosamine)-L-alanyl-gamma-D-glutamyl-L-lysyl-D-alanyl-D-alanine. MurAc(oyl-L-Ala-D-gamma-Glu-L-Lys-D-Ala-D-Ala)-diphospho-undecaprenol + UDP-N-acetyl-alpha-D-glucosamine <=> Undecaprenyl-diphospho-N-acetylmuramoyl-(N-acetylglucosamine)-L-alanyl-gamma-D-glutamyl-L-lysyl-D-alanyl-D-alanine + UDP (R05662, EC 2.4.1.227). Catalysed by UDP-N-acetylglucosamine--N-acetylmuramyl-(pentapeptide) pyrophosphoryl-undecaprenol N-acetylglucosamine transferase: murG.
  XTP <=> Xanthosine 5'-phosphate. XTP + H2O <=> Xanthosine 5'-phosphate + Diphosphate (R02720, EC 3.6.1.66). Catalysed by XTP/dITP diphosphohydrolase: rdgB.
  5-Hydroxyindoleacetaldehyde <=> Serotonin. Serotonin + H2O + Oxygen <=> 5-Hydroxyindoleacetaldehyde + Ammonia + Hydrogen peroxide (R02908, EC 1.4.3.4). Catalysed by monoamine oxidase: J2J99_28695.
  Pantetheine <=> Pantetheine 4'-phosphate. ATP + Pantetheine <=> ADP + Pantetheine 4'-phosphate (R02971, EC 2.7.1.33). Catalysed by type I pantothenate kinase: J2J99_00205.
  UDP-N-acetylmuramoyl-L-alanine <=> UDP-N-acetylmuramate. ATP + UDP-N-acetylmuramate + L-Alanine <=> ADP + Orthophosphate + UDP-N-acetylmuramoyl-L-alanine (R03193, EC 6.3.2.8). Catalysed by UDP-N-acetylmuramate--alanine ligase: J2J99_14995.
  4-Trimethylammoniobutanal <=> 4-Trimethylammoniobutanoate. 4-Trimethylammoniobutanal + NAD+ + H2O <=> 4-Trimethylammoniobutanoate + NADH + H+ (R03283, EC 1.2.1.3). Catalysed by aldehyde dehydrogenase (NAD+): J2J99_22255, J2J99_23825.
  3-Hydroxyphenylacetate <=> 3,4-Dihydroxyphenylacetate. 3-Hydroxyphenylacetate + Oxygen + NADH + H+ <=> 3,4-Dihydroxyphenylacetate + NAD+ + H2O (R03299, EC 1.14.14.9). Catalysed by 4-hydroxyphenylacetate 3-monooxygenase: J2J99_22425.
  2-Carboxy-2,5-dihydro-5-oxofuran-2-acetate <=> 3-Carboxy-cis,cis-muconate (R03307, EC 5.5.1.2). Catalysed by 3-carboxy-cis,cis-muconate cycloisomerase: J2J99_27320.
  3-Carboxy-cis,cis-muconate <=> 3,4-Dihydroxybenzoate. 3,4-Dihydroxybenzoate + Oxygen <=> 3-Carboxy-cis,cis-muconate (R01631, EC 1.13.11.3). Catalysed by protocatechuate 3,4-dioxygenase, alpha subunit: pcaG (J2J99_27325); protocatechuate 3,4-dioxygenase, beta subunit: pcaH (J2J99_27330).
  2-Carboxy-2,5-dihydro-5-oxofuran-2-acetate <=> 2-Oxo-2,3-dihydrofuran-5-acetate. 2-Carboxy-2,5-dihydro-5-oxofuran-2-acetate <=> 2-Oxo-2,3-dihydrofuran-5-acetate + CO2 (R03470, EC 4.1.1.44). Catalysed by 4-carboxymuconolactone decarboxylase: pcaC (J2J99_27335), J2J99_30830, J2J99_32680.
  2',3'-Cyclic AMP <=> 3'-AMP. 2',3'-Cyclic AMP + H2O <=> 3'-AMP (R03537, EC 3.1.4.16). Catalysed by 2',3'-cyclic-nucleotide 2'-phosphodiesterase / 3'-nucleotidase: J2J99_09160; 2',3'-cyclic-nucleotide 2'-phosphodiesterase: J2J99_18390.
  3'-AMP <=> Adenosine. 3'-AMP + H2O <=> Adenosine + Orthophosphate (R01562, EC 3.1.3.6). Catalysed by 2',3'-cyclic-nucleotide 2'-phosphodiesterase / 3'-nucleotidase: J2J99_09160; 5'/3'-nucleotidase: surE.
  2',3'-Cyclic UMP <=> 3'-UMP. 2',3'-Cyclic UMP + H2O <=> 3'-UMP (R03538, EC 3.1.4.16). Catalysed by 2',3'-cyclic-nucleotide 2'-phosphodiesterase / 3'-nucleotidase: J2J99_09160; 2',3'-cyclic-nucleotide 2'-phosphodiesterase: J2J99_18390.
  3'-UMP <=> Uridine. 3'-UMP + H2O <=> Uridine + Orthophosphate (R01877, EC 3.1.3.6). Catalysed by 2',3'-cyclic-nucleotide 2'-phosphodiesterase / 3'-nucleotidase: J2J99_09160; 5'/3'-nucleotidase: surE.
  Carbamate <=> Carbamoyl phosphate. ATP + Carbamate <=> ADP + Carbamoyl phosphate (R01395, EC 2.7.2.2, 6.3.5.5). Catalysed by carbamate kinase: arcC; carbamoyl-phosphate synthase large subunit: carB; carbamoyl-phosphate synthase small subunit: carA.
  L-Selenocysteine <=> L-Alanine + Hydrogen selenide. L-Selenocysteine + Reduced acceptor <=> Hydrogen selenide + L-Alanine + Acceptor (R03599, EC 4.4.1.16). Catalysed by cysteine desulfurase / selenocysteine lyase: J2J99_11800, J2J99_32140, J2J99_32805.
  2-Dehydro-3-deoxy-L-fuconate <=> L-Fuconate. L-Fuconate <=> 2-Dehydro-3-deoxy-L-fuconate + H2O (R03688, EC 4.2.1.68). Catalysed by L-fuconate dehydratase: J2J99_29070.
  Aminoacetone <=> Methylglyoxal. Aminoacetone + H2O + Oxygen <=> Methylglyoxal + Ammonia + Hydrogen peroxide (R02529, EC 1.4.3.4). Catalysed by monoamine oxidase: J2J99_28695.
  Phylloquinone <=> Phylloquinol. Phylloquinone + NADH + H+ <=> Phylloquinol + NAD+ (R03816, EC 1.6.5.2). Catalysed by NAD(P)H dehydrogenase (quinone): wrbA, J2J99_09100; NAD(P)H dehydrogenase (quinone): J2J99_14575.
  Glutaminyl-tRNA <=> L-Glutamyl-tRNA(Gln). Glutaminyl-tRNA + L-Glutamate + Orthophosphate + ADP <=> L-Glutamyl-tRNA(Gln) + L-Glutamine + ATP + H2O (R03905, EC 6.3.5.7). Catalysed by aspartyl-tRNA(Asn)/glutamyl-tRNA(Gln) amidotransferase subunit A: J2J99_01300, gatA (J2J99_09630), J2J99_28105; aspartyl-tRNA(Asn)/glutamyl-tRNA(Gln) amidotransferase subunit B: gatB (J2J99_09660); aspartyl-tRNA(Asn)/glutamyl-tRNA(Gln) amidotransferase subunit C: gatC (J2J99_09625).
  2',3'-Cyclic CMP <=> 3'-CMP. 2',3'-Cyclic CMP + H2O <=> 3'-CMP (R03929, EC 3.1.4.16). Catalysed by 2',3'-cyclic-nucleotide 2'-phosphodiesterase / 3'-nucleotidase: J2J99_09160; 2',3'-cyclic-nucleotide 2'-phosphodiesterase: J2J99_18390.
  3'-CMP <=> Cytidine. 3'-CMP + H2O <=> Cytidine + Orthophosphate (R02370, EC 3.1.3.6). Catalysed by 2',3'-cyclic-nucleotide 2'-phosphodiesterase / 3'-nucleotidase: J2J99_09160; 5'/3'-nucleotidase: surE.
  3-Hydroxyisovaleryl-CoA <=> 3-Methylcrotonyl-CoA. 3-Hydroxyisovaleryl-CoA <=> 3-Methylcrotonyl-CoA + H2O (R04137, EC 4.2.1.17). Catalysed by enoyl-CoA hydratase: J2J99_01980; 3-hydroxyacyl-CoA dehydrogenase / enoyl-CoA hydratase / 3-hydroxybutyryl-CoA epimerase: J2J99_02935.
  Globoside <=> alpha-D-Galactosyl-(1->4)-beta-D-galactosyl-(1->4)-beta-D-glucosyl-(1<->1)-ceramide. alpha-D-Galactosyl-(1->4)-beta-D-galactosyl-(1->4)-beta-D-glucosyl-(1<->1)-ceramide + N-Acetyl-D-galactosamine <=> Globoside + H2O (R04184, EC 3.2.1.52). Catalysed by hexosaminidase: J2J99_28645.
  alpha-D-Galactosyl-(1->4)-beta-D-galactosyl-(1->4)-beta-D-glucosyl-(1<->1)-ceramide <=> Lactosylceramide. alpha-D-Galactosyl-(1->4)-beta-D-galactosyl-(1->4)-beta-D-glucosyl-(1<->1)-ceramide + H2O <=> D-Galactose + Lactosylceramide (R03618, EC 3.2.1.22). Catalysed by alpha-galactosidase: J2J99_27495, J2J99_27520.
  (2S,3S)-3-Hydroxy-2-methylbutanoyl-CoA <=> 2-Methylacetoacetyl-CoA. (2S,3S)-3-Hydroxy-2-methylbutanoyl-CoA + NAD+ <=> 2-Methylacetoacetyl-CoA + NADH + H+ (R04203, EC 1.1.1.35). Catalysed by 3-hydroxyacyl-CoA dehydrogenase / enoyl-CoA hydratase / 3-hydroxybutyryl-CoA epimerase: J2J99_02935.
  (2S,3S)-3-Hydroxy-2-methylbutanoyl-CoA <=> 2-Methylbut-2-enoyl-CoA. (2S,3S)-3-Hydroxy-2-methylbutanoyl-CoA <=> 2-Methylbut-2-enoyl-CoA + H2O (R04204, EC 4.2.1.17). Catalysed by enoyl-CoA hydratase: J2J99_01980; 3-hydroxyacyl-CoA dehydrogenase / enoyl-CoA hydratase / 3-hydroxybutyryl-CoA epimerase: J2J99_02935.
  2-Methylbut-2-enoyl-CoA <=> (S)-2-Methylbutanoyl-CoA. (S)-2-Methylbutanoyl-CoA + Acceptor <=> 2-Methylbut-2-enoyl-CoA + Reduced acceptor (R03172, EC 1.3.8.1, 1.3.8.7). Catalysed by butyryl-CoA dehydrogenase: J2J99_24675; acyl-CoA dehydrogenase: J2J99_21570, J2J99_26480, J2J99_30460.
  4-Hydroxyphenylethanol <=> 4-Hydroxyphenylacetaldehyde. 4-Hydroxyphenylethanol + NAD+ <=> 4-Hydroxyphenylacetaldehyde + NADH + H+ (R04304, EC 1.1.1.90). Catalysed by aryl-alcohol dehydrogenase: J2J99_23605.
  O-1-Alk-1-enyl-2-acyl-sn-glycero-3-phosphoethanolamine <=> 2-Acyl-1-(1-alkenyl)-sn-glycero-3-phosphate. O-1-Alk-1-enyl-2-acyl-sn-glycero-3-phosphoethanolamine + H2O <=> 2-Acyl-1-(1-alkenyl)-sn-glycero-3-phosphate + Ethanolamine (R07385, EC 3.1.4.4). Catalysed by phospholipase D1/2: J2J99_24330.
  N-Acetyl-D-galactosaminyl-(N-acetylneuraminyl)-D-galactosyl-D-glucosylceramide <=> GM3. N-Acetyl-D-galactosaminyl-(N-acetylneuraminyl)-D-galactosyl-D-glucosylceramide + H2O <=> GM3 + N-Acetyl-D-galactosamine (R04586, EC 3.2.1.52). Catalysed by hexosaminidase: J2J99_28645.
  3-(3-Hydroxyphenyl)propanoic acid <=> 3-(2,3-Dihydroxyphenyl)propanoate. 3-(3-Hydroxyphenyl)propanoic acid + Oxygen + NADH + H+ <=> 3-(2,3-Dihydroxyphenyl)propanoate + H2O + NAD+ (R06786, EC 1.14.13.127). Catalysed by 3-(3-hydroxy-phenyl)propionate hydroxylase: J2J99_22400.
  Phenylpropanoate <=> cis-3-(Carboxy-ethyl)-3,5-cyclo-hexadiene-1,2-diol. Phenylpropanoate + Oxygen + NADH + H+ <=> cis-3-(Carboxy-ethyl)-3,5-cyclo-hexadiene-1,2-diol + NAD+ (R06782, EC 1.14.12.19). Catalysed by 3-phenylpropionate/trans-cinnamate dioxygenase ferredoxin reductase component: J2J99_07130, J2J99_29160, J2J99_33455; 3-phenylpropionate/trans-cinnamate dioxygenase ferredoxin component: J2J99_29165, J2J99_33450.
  5-Hydroxyindoleacetaldehyde <=> 5-Hydroxyindoleacetate. 5-Hydroxyindoleacetaldehyde + NAD+ + H2O <=> 5-Hydroxyindoleacetate + H+ + NADH (R04903, EC 1.2.1.3). Catalysed by aldehyde dehydrogenase (NAD+): J2J99_22255, J2J99_23825.
  5-Hydroxykynurenamine <=> 4,6-Dihydroxyquinoline. 5-Hydroxykynurenamine + H2O + Oxygen <=> 4,6-Dihydroxyquinoline + Ammonia + Hydrogen peroxide + H2O (R04908, EC 1.4.3.4). Catalysed by monoamine oxidase: J2J99_28695.
  L-Selenocystathionine <=> Selenohomocysteine. L-Selenocystathionine + H2O <=> Selenohomocysteine + Ammonia + Pyruvate (R04941, EC 4.4.1.13). Catalysed by cysteine-S-conjugate beta-lyase: J2J99_09870.
  Selenohomocysteine <=> L-Selenomethionine. Selenohomocysteine + 5-Methyltetrahydropteroyltri-L-glutamate <=> L-Selenomethionine + Tetrahydropteroyltri-L-glutamate (R09365, EC 2.1.1.13). Catalysed by 5-methyltetrahydrofolate--homocysteine methyltransferase: metH.
  L-Selenomethionine <=> Methaneselenol. L-Selenomethionine + H2O <=> Methaneselenol + Ammonia + 2-Oxobutanoate (R04770, EC 4.4.1.11). Catalysed by methionine-gamma-lyase: J2J99_23130.
  L-Selenomethionine <=> Selenomethionyl-tRNA(Met). ATP + L-Selenomethionine + tRNA(Met) <=> AMP + Diphosphate + Selenomethionyl-tRNA(Met) (R04773, EC 6.1.1.10). Catalysed by methionyl-tRNA synthetase: J2J99_11280.
  GA2 <=> Lactosylceramide. GA2 + H2O <=> Lactosylceramide + N-Acetyl-D-galactosamine (R03492, EC 3.2.1.52). Catalysed by hexosaminidase: J2J99_28645.
  2',3'-Cyclic GMP <=> Guanosine 3'-phosphate. 2',3'-Cyclic GMP + H2O <=> Guanosine 3'-phosphate (R05135, EC 3.1.4.16). Catalysed by 2',3'-cyclic-nucleotide 2'-phosphodiesterase / 3'-nucleotidase: J2J99_09160; 2',3'-cyclic-nucleotide 2'-phosphodiesterase: J2J99_18390.
  Guanosine 3'-phosphate <=> Guanosine. Guanosine 3'-phosphate + H2O <=> Guanosine + Orthophosphate (R02148, EC 3.1.3.6). Catalysed by 2',3'-cyclic-nucleotide 2'-phosphodiesterase / 3'-nucleotidase: J2J99_09160; 5'/3'-nucleotidase: surE.
  trans-3-Chloroacrylic acid <=> trans-3-Chloroallyl aldehyde. trans-3-Chloroallyl aldehyde + H2O <=> trans-3-Chloroacrylic acid + 2 H+ (R05237, EC 1.2.1.3). Catalysed by aldehyde dehydrogenase (NAD+): J2J99_22255, J2J99_23825.
  trans-3-Chloroallyl aldehyde <=> trans-3-Chloro-2-propene-1-ol. trans-3-Chloro-2-propene-1-ol + NAD+ <=> trans-3-Chloroallyl aldehyde + NADH + H+ (R05233, EC 1.1.1.1). Catalysed by alcohol dehydrogenase: J2J99_06315, J2J99_12885; S-(hydroxymethyl)glutathione dehydrogenase / alcohol dehydrogenase: J2J99_23690; alcohol dehydrogenase, propanol-preferring: J2J99_06315, J2J99_26370.
  cis-3-Chloroacrylic acid <=> cis-3-Chloroallyl aldehyde. cis-3-Chloroallyl aldehyde + H2O <=> cis-3-Chloroacrylic acid + 2 H+ (R05238, EC 1.2.1.3). Catalysed by aldehyde dehydrogenase (NAD+): J2J99_22255, J2J99_23825.
  cis-3-Chloroallyl aldehyde <=> cis-3-Chloro-2-propene-1-ol. cis-3-Chloro-2-propene-1-ol + NAD+ <=> cis-3-Chloroallyl aldehyde + NADH + H+ (R05234, EC 1.1.1.1). Catalysed by alcohol dehydrogenase: J2J99_06315, J2J99_12885; S-(hydroxymethyl)glutathione dehydrogenase / alcohol dehydrogenase: J2J99_23690; alcohol dehydrogenase, propanol-preferring: J2J99_06315, J2J99_26370.
  Chloroacetic acid <=> Chloroacetaldehyde. Chloroacetaldehyde + NAD+ + H2O <=> Chloroacetic acid + NADH + H+ (R05286, EC 1.2.1.3). Catalysed by aldehyde dehydrogenase (NAD+): J2J99_22255, J2J99_23825.
  Chloroacetic acid <=> Glycolate. Chloroacetic acid + H2O <=> Glycolate + Hydrochloric acid (R05287, EC 3.8.1.2). Catalysed by 2-haloacid dehalogenase: J2J99_23805.
  2-Chloromaleylacetate <=> 2-Maleylacetate. 2-Chloromaleylacetate + NADH <=> 2-Maleylacetate + NAD+ + Cl- (R05355, EC 1.3.1.32). Catalysed by maleylacetate reductase: J2J99_28415.
  4-Chlorocatechol <=> 5-Chloro-2-hydroxymuconic semialdehyde. 4-Chlorocatechol + Oxygen <=> 5-Chloro-2-hydroxymuconic semialdehyde (R05406, EC 1.13.11.2). Catalysed by catechol 2,3-dioxygenase: J2J99_06520.
  Hydroxyatrazine <=> N-Isopropylammelide. Hydroxyatrazine + H2O <=> N-Isopropylammelide + Ethylamine (R05559, EC 3.5.4.43). Catalysed by hydroxydechloroatrazine ethylaminohydrolase: J2J99_24935.
  Biuret <=> Urea-1-carboxylate. Biuret + H2O <=> Urea-1-carboxylate + Ammonia (R05563, EC 3.5.1.84). Catalysed by biuret amidohydrolase: J2J99_28360.
  Cobalt-precorrin 3 <=> Cobalt-precorrin 4. Cobalt-precorrin 3 + S-Adenosyl-L-methionine <=> Cobalt-precorrin 4 + S-Adenosyl-L-homocysteine (R05809, EC 2.1.1.131). Catalysed by precorrin-3B C17-methyltransferase / cobalt-factor III methyltransferase: J2J99_29200.
  L-Allothreonine <=> Glycine. L-Allothreonine <=> Glycine + Acetaldehyde (R06171, EC 4.1.2.48). Catalysed by threonine aldolase: J2J99_18910.
  (R,R)-Tartaric acid <=> 2-Hydroxy-3-oxosuccinate. (R,R)-Tartaric acid + NAD+ <=> 2-Hydroxy-3-oxosuccinate + NADH + H+ (R06180, EC 1.1.1.93). Catalysed by tartrate dehydrogenase/decarboxylase / D-malate dehydrogenase: J2J99_23820, J2J99_30920.
  4-Fluorocatechol <=> 3-Fluoro-cis,cis-muconate. 4-Fluorocatechol + Oxygen <=> 3-Fluoro-cis,cis-muconate (R08115, EC 1.13.11.1). Catalysed by catechol 1,2-dioxygenase: J2J99_09930.
  FADH2 <=> FAD. FADH2 + NAD+ <=> FAD + NADH + H+ (R09748, EC 1.5.1.36, 1.5.1.37). Catalysed by flavin-dependent trigonelline monooxygenase, reductase component: J2J99_32700; resorcinol 4-hydroxylase (FADH2) reductase component: J2J99_28400.
  1D-chiro-Inositol <=> 1-Keto-D-chiro-inositol. 1D-chiro-Inositol + NAD+ <=> 1-Keto-D-chiro-inositol + NADH + H+ (R09951, EC 1.1.1.369). Catalysed by myo-inositol 2-dehydrogenase / D-chiro-inositol 1-dehydrogenase: iolG.
  1-Keto-D-chiro-inositol <=> 2,4,6/3,5-Pentahydroxycyclohexanone (R09952, EC 5.3.99.11). Catalysed by 2-keto-myo-inositol isomerase: J2J99_29180.
  Linamarin <=> Acetone cyanohydrin. Linamarin + H2O <=> Acetone cyanohydrin + beta-D-Glucose (R10040, EC 3.2.1.21). Catalysed by beta-glucosidase: J2J99_23305; beta-glucosidase: J2J99_19310.
  2-Dehydro-3-deoxy-L-fuconate <=> 2,4-Diketo-3-deoxy-L-fuconate. 2-Dehydro-3-deoxy-L-fuconate + NAD+ <=> 2,4-Diketo-3-deoxy-L-fuconate + NADH + H+ (R10690, EC 1.1.1.434). Catalysed by 2-dehydro-3-deoxy-L-fuconate 4-dehydrogenase: J2J99_29075.
  (S)-2-Aminobutanoate <=> 2-Oxobutanoate. (S)-2-Aminobutanoate + 2-Oxoglutarate <=> 2-Oxobutanoate + L-Glutamate (R10991, EC 2.6.1.42). Catalysed by branched-chain amino acid aminotransferase: J2J99_06320, J2J99_14435.
  (S)-2-Aminobutanoate <=> gamma-L-Glutamyl-L-2-aminobutyrate. ATP + L-Glutamate + (S)-2-Aminobutanoate <=> ADP + Orthophosphate + gamma-L-Glutamyl-L-2-aminobutyrate (R10993, EC 6.3.2.2). Catalysed by glutamate---cysteine ligase: J2J99_04235.
  gamma-L-Glutamyl-L-2-aminobutyrate <=> Ophthalmate. ATP + gamma-L-Glutamyl-L-2-aminobutyrate + Glycine <=> ADP + Orthophosphate + Ophthalmate (R10994, EC 6.3.2.3). Catalysed by glutathione synthase: gshB.
  Isomaltose <=> D-Glucose. Isomaltose + H2O <=> alpha-D-Glucose + D-Glucose (R01718, EC 3.2.1.10). Catalysed by oligo-1,6-glucosidase: J2J99_17165.
  Acyl-[acyl-carrier protein] <=> Acyl phosphate. Acyl-[acyl-carrier protein] + Orthophosphate <=> Acyl phosphate + Acyl-carrier protein (R12240, EC 2.3.1.274). Catalysed by phosphate acyltransferase: plsX (J2J99_07880).
  Daidzin <=> Daidzein. Daidzin + H2O <=> Daidzein + beta-D-Glucose (R13051, EC 3.2.1.21). Catalysed by beta-glucosidase: J2J99_23305; beta-glucosidase: J2J99_19310.
  Triuret <=> 1-Carboxybiuret. Triuret + H2O <=> 1-Carboxybiuret + Ammonia (R13636, EC 3.5.2.-). Catalysed by triuret hydrolase: J2J99_28350.
  Acyl-[acyl-carrier protein] + Malonyl-[acyl-carrier protein] <=> 3-Oxoacyl-[acyl-carrier protein] + CO2 + Acyl-carrier protein (R02768, EC 2.3.1.179, 2.3.1.41). Catalysed by 3-oxoacyl-[acyl-carrier-protein] synthase I: fabB; 3-oxoacyl-[acyl-carrier-protein] synthase II: fabF, J2J99_12890, J2J99_12895.
  Magnesium protoporphyrin monomethyl ester + S-Adenosyl-L-methionine + H2O <=> 13(1)-Hydroxy-magnesium-protoporphyrin IX 13-monomethyl ester + 5'-Deoxyadenosine + L-Methionine (R06268, EC 1.21.98.3). Catalysed by anaerobic magnesium-protoporphyrin IX monomethyl ester cyclase: bchE (J2J99_02325).
  13(1)-Hydroxy-magnesium-protoporphyrin IX 13-monomethyl ester + S-Adenosyl-L-methionine <=> 13(1)-Oxo-magnesium-protoporphyrin IX 13-monomethyl ester + 5'-Deoxyadenosine + L-Methionine (R06269, EC 1.21.98.3). Catalysed by anaerobic magnesium-protoporphyrin IX monomethyl ester cyclase: bchE.
  13(1)-Oxo-magnesium-protoporphyrin IX 13-monomethyl ester + S-Adenosyl-L-methionine <=> Divinylprotochlorophyllide + 5'-Deoxyadenosine + L-Methionine (R06270, EC 1.21.98.3). Catalysed by anaerobic magnesium-protoporphyrin IX monomethyl ester cyclase: bchE.

Other genes on the map
  ccoN (J2J99_26265): cytochrome-c oxidase, cbb3-type subunit I [K00404; EC 7.1.1.9]
  ccoN (J2J99_29785): cytochrome-c oxidase, cbb3-type subunit I [K00404; EC 7.1.1.9]
  ccoO (J2J99_26260): cytochrome-c oxidase, cbb3-type subunit II [K00405]
  ccoO (J2J99_29780): cytochrome-c oxidase, cbb3-type subunit II [K00405]
  ccoP (J2J99_26250): cytochrome-c oxidase, cbb3-type subunit III [K00406]
  ccoP (J2J99_29770): cytochrome-c oxidase, cbb3-type subunit III [K00406]
  J2J99_26255: cbb3-type cytochrome c oxidase subunit 3 [K00407]
  J2J99_29775: CcoQ/FixQ family Cbb3-type cytochrome c oxidase assembly chaperone [K00407]
  petA (J2J99_15940): ubiquinol-cytochrome c reductase iron-sulfur subunit [K00411; EC 7.1.1.8]
  J2J99_15935: cytochrome b N-terminal domain-containing protein [K00412]
  J2J99_15930: cytochrome c1 [K00413]
  cydX (J2J99_33385): cytochrome bd-I oxidase subunit CydX [K00424; EC 7.1.1.7]
  J2J99_20535: F0F1 ATP synthase subunit alpha [K02111; EC 7.1.2.2, 7.2.2.1]
  atpD (J2J99_20525): F0F1 ATP synthase subunit beta [K02112; EC 7.1.2.2, 7.2.2.1]
  J2J99_20540: F0F1 ATP synthase subunit delta [K02113]
  J2J99_20515: F0F1 ATP synthase subunit epsilon [K02114]
  J2J99_20530: F0F1 ATP synthase subunit gamma [K02115]
  J2J99_05030: cytochrome c oxidase assembly protein [K02258]
  ctaD (J2J99_05015): cytochrome c oxidase subunit I [K02274; EC 7.1.1.9]
  ctaD (J2J99_13955): cytochrome c oxidase subunit I [K02274; EC 7.1.1.9]
  ctaD (J2J99_25875): cytochrome c oxidase subunit I [K02274; EC 7.1.1.9]
  coxB (J2J99_05010): cytochrome c oxidase subunit II [K02275; EC 7.1.1.9]
  J2J99_13960: cytochrome c oxidase subunit II [K02275; EC 7.1.1.9]
  coxB (J2J99_25870): cytochrome c oxidase subunit II [K02275; EC 7.1.1.9]
  J2J99_05035: cytochrome c oxidase subunit 3 [K02276; EC 7.1.1.9]
  J2J99_13945: heme-copper oxidase subunit III family protein [K02276; EC 7.1.1.9]
  J2J99_13950: cytochrome c oxidase subunit 3 [K02276; EC 7.1.1.9]
  J2J99_25880: cytochrome c oxidase subunit 3 [K02276; EC 7.1.1.9]
  cyoC (J2J99_27100): cytochrome o ubiquinol oxidase subunit III [K02299]
  cyoD (J2J99_27095): cytochrome o ubiquinol oxidase subunit IV [K02300]
  J2J99_02485: transporter [K02431; EC 5.1.3.29]
  J2J99_02630: ribose ABC transporter [K02431; EC 5.1.3.29]
  J2J99_05240: fucose dissimilation pathway protein FucU [K02431; EC 5.1.3.29]
  J2J99_26340: fucose-binding protein [K02431; EC 5.1.3.29]
  J2J99_31125: fucose-binding protein [K02431; EC 5.1.3.29]
  J2J99_32050: RbsD/FucU family protein [K02431; EC 5.1.3.29]
  J2J99_15030: penicillin-binding protein 2 [K03587; EC 3.4.16.4]
  mtgA (J2J99_21385): monofunctional biosynthetic peptidoglycan transglycosylase [K03814; EC 2.4.99.28]
  J2J99_03155: NAD(P)/FAD-dependent oxidoreductase [K03885; EC 1.6.5.9]
  J2J99_14530: NAD(P)/FAD-dependent oxidoreductase [K03885; EC 1.6.5.9]
  J2J99_00915: penicillin-binding protein [K05366; EC 2.4.99.28, 3.4.16.4]
  J2J99_05900: PBP1A family penicillin-binding protein [K05366; EC 2.4.99.28, 3.4.16.4]
  J2J99_06690: penicillin-binding protein [K05366; EC 2.4.99.28, 3.4.16.4]
  J2J99_08430: penicillin-binding protein 1A [K05366; EC 2.4.99.28, 3.4.16.4]
  pbpC (J2J99_26985): penicillin-binding protein 1C [K05367; EC 2.4.99.28]
  J2J99_04970: D-alanyl-D-alanine carboxypeptidase [K07258; EC 3.4.16.4]
  J2J99_11300: D-alanyl-D-alanine carboxypeptidase [K07258; EC 3.4.16.4]
  J2J99_11555: D-alanyl-D-alanine carboxypeptidase [K07258; EC 3.4.16.4]
  J2J99_12225: D-alanyl-D-alanine carboxypeptidase [K07258; EC 3.4.16.4]
  J2J99_00855: cytochrome c family protein [K08738]
  J2J99_13965: cytochrome c family protein [K08738]
  J2J99_15295: AGE family epimerase/isomerase [K18479; EC 5.3.1.31]
  J2J99_02340: alpha-hydroxy-acid oxidizing protein [K29125; EC 1.1.5.15]
  J2J99_09585: alpha-hydroxy-acid oxidizing protein [K29125; EC 1.1.5.15]
  J2J99_16400: alpha-hydroxy-acid oxidizing protein [K29125; EC 1.1.5.15]
  J2J99_25285: alpha-hydroxy-acid oxidizing protein [K29125; EC 1.1.5.15]

The pathway described above: Metabolic pathways - Rhizobium binae
KEGG pathway rbq01100

Modules complete in this genome
  Valine/isoleucine biosynthesis, pyruvate => valine / 2-oxobutanoate => isoleucine (M00019)
  Serine biosynthesis, glycerate-3P => serine (M00020)
  Cysteine biosynthesis, serine => cysteine (M00021)
  Shikimate pathway, phosphoenolpyruvate + erythrose-4P => chorismate (M00022)
  Tryptophan biosynthesis, chorismate => tryptophan (M00023)
  Phenylalanine biosynthesis, chorismate => phenylpyruvate => phenylalanine (M00024)
  Tetrahydrofolate biosynthesis, GTP => THF (M00126)
  C10-C20 isoprenoid biosynthesis, bacteria (M00364)
  Histidine biosynthesis, PRPP => histidine (M00026)
  Ornithine biosynthesis, glutamate => ornithine (M00028)
  Pyrimidine degradation, uracil => beta-alanine, thymine => 3-aminoisobutanoate (M00046)
  De novo purine biosynthesis, PRPP + glutamine => IMP (M00048)
  Adenine ribonucleotide biosynthesis, IMP => ADP,ATP (M00049)
  Guanine ribonucleotide biosynthesis, IMP => GDP,GTP (M00050)
  Pyrimidine ribonucleotide biosynthesis, UMP => UDP/UTP,CDP/CTP (M00052)
  Cytochrome c oxidase, cbb3-type (M00156)
  Polyamine biosynthesis, arginine => ornithine => putrescine (M00134)
  Deoxyribonucleotide biosynthesis, ADP/GDP/CDP/UDP => dATP/dGTP/dCTP/dUTP (M00053)
  Tyrosine biosynthesis, chorismate => arogenate => tyrosine (M00040)
  beta-Oxidation, acyl-CoA synthesis (M00086)
  Glucuronate degradation, glucuronate => pyruvate + glyceraldehyde-3P (M00061)
  C1-unit interconversion, prokaryotes (M00140)
  Cytochrome bd ubiquinol oxidase (M00153)
  Tyrosine degradation, tyrosine => homogentisate (M00044)
  Histidine degradation, histidine => N-formiminoglutamate => glutamate (M00045)
  NADH:quinone oxidoreductase, prokaryotes (M00144)
  Succinate dehydrogenase, prokaryotes (M00149)
  Citrate cycle, first carbon oxidation, oxaloacetate => 2-oxoglutarate (M00010)
  Citrate cycle, second carbon oxidation, 2-oxoglutarate => oxaloacetate (M00011)
  Glyoxylate cycle (M00012)
  Glycolysis, core module involving three-carbon compounds (M00002)
  Pentose phosphate pathway (Pentose phosphate cycle) (M00004)
  PRPP biosynthesis, ribose-5P => PRPP (M00005)
  Pentose phosphate pathway, oxidative phase, glucose-6P => ribulose-5P (M00006)
  NAD biosynthesis, aspartate => quinolinate => NAD (M00115)
  Glutathione biosynthesis, glutamate => glutathione (M00118)
  Pantothenate biosynthesis, valine/L-aspartate => pantothenate (M00119)
  Pentose phosphate pathway, non-oxidative phase, fructose-6P => ribose-5P (M00007)
  Entner-Doudoroff pathway, glucose-6P => glyceraldehyde-3P + pyruvate (M00008)
  Citrate cycle (TCA cycle, Krebs cycle) (M00009)
  Proline biosynthesis, glutamate => proline (M00015)
  Lysine biosynthesis, succinyl-DAP pathway, aspartate => lysine (M00016)
  Threonine biosynthesis, aspartate => homoserine => threonine (M00018)
  Coenzyme A biosynthesis, pantothenate => CoA (M00120)
  C5 isoprenoid biosynthesis, non-mevalonate pathway (M00096)
  Propanoyl-CoA metabolism, propanoyl-CoA => succinyl-CoA (M00741)
  Cytochrome bc1 complex respiratory unit (M00151)
  Cytochrome c oxidase, prokaryotes (M00155)
  UDP-Glc biosynthesis, Glc => UDP-Glc (M00549)
  Galactonate degradation, De Ley-Doudoroff pathway, galactonate => glycerate-3P (M00552)
  Betaine biosynthesis, choline => betaine (M00555)
  Glycine cleavage system (M00621)
  Cytochrome o ubiquinol oxidase (M00417)
  Assimilatory nitrate reduction, nitrate => ammonia (M00531)
  Trehalose biosynthesis, D-glucose-1P => trehalose (M00565)
  Isoleucine biosynthesis, threonine => 2-oxobutanoate => isoleucine (M00570)
  F-type ATPase, prokaryotes and chloroplasts (M00157)
  Phosphate acetyltransferase-acetate kinase pathway, acetyl-CoA => acetate (M00579)
  Leucine biosynthesis, 2-oxoisovalerate => 2-oxoisocaproate (M00432)
  Fatty acid biosynthesis, initiation (M00082)
  Fatty acid biosynthesis, elongation (M00083)
  Pyruvate oxidation, pyruvate => acetyl-CoA (M00307)
  Phosphatidylcholine (PC) biosynthesis, PE => PC (M00091)
  Phosphatidylethanolamine (PE) biosynthesis, PA => PS => PE (M00093)
  CAM (Crassulacean acid metabolism), light (M00169)
  Nitrogen fixation, nitrogen => ammonia (M00175)
  Arginine biosynthesis, ornithine => arginine (M00844)
  Glycogen degradation, glycogen => glucose-6P (M00855)
  dTDP-L-Rha biosynthesis, Glc-1P => dTDP-L-Rha (M00793)
  Glycogen biosynthesis, glucose-1P => glycogen/starch (M00854)
  Lipoic acid biosynthesis, plants and bacteria, octanoyl-ACP => dihydrolipoyl-E2/H (M00881)
  Molybdenum cofactor biosynthesis, GTP => molybdenum cofactor (M00880)
  Pyrimidine deoxyribonucleotide biosynthesis, UDP => dTTP (M00938)
  Proline degradation, proline => glutamate (M00970)
  Guanine ribonucleotide degradation, GMP => Urate (M00959)
  Cobalamin biosynthesis, aerobic, uroporphyrinogen III => precorrin 2 => cobyrinate a,c-diamide (M00925)
  UDP-GlcNAc biosynthesis, prokaryotes, Fru-6P => UDP-GlcNAc (M00909)
  Adenine ribonucleotide degradation, AMP => Urate (M00958)
  Ectoine degradation, ectoine => aspartate (M00919)
  Thiamine salvage pathway, HMP/HET => TMP (M00899)
  UDP-MurNAc biosynthesis, Fru-6P => UDP-MurNAc (M00995)
  GDP-L-Fuc biosynthesis, GDP-Man => GDP-L-Fuc (M01016)
  PreQ1 biosynthesis, GTP => 7-Aminomethyl-7-deazaguanine (M00988)
  UDP-Xyl/L-Ara biosynthesis, UDP-Glc => UDP-Xyl => UDP-L-Ala (M00997)
  UDP-GlcA/GalA biosynthesis, UDP-Glc => UDP-GlcA => UDP-GalA (M00999)
  UDP-QuiNAc biosynthesis, UDP-GlcNAc => UDP-QuiNAc (M01009)

Related pathways
  Glycolysis / Gluconeogenesis; Citrate cycle (TCA cycle); Pentose phosphate pathway; Pentose and glucuronate interconversions; Fructose and mannose metabolism; Galactose metabolism; Ascorbate and aldarate metabolism; Fatty acid biosynthesis; Fatty acid degradation; Ubiquinone and other terpenoid-quinone biosynthesis; Oxidative phosphorylation; Arginine biosynthesis; Purine metabolism; Pyrimidine metabolism; Alanine, aspartate and glutamate metabolism; Glycine, serine and threonine metabolism; Monobactam biosynthesis; Cysteine and methionine metabolism; Valine, leucine and isoleucine degradation; Valine, leucine and isoleucine biosynthesis; Lysine biosynthesis; Lysine degradation; Penicillin and cephalosporin biosynthesis; Arginine and proline metabolism; Carbapenem biosynthesis; Histidine metabolism; Tyrosine metabolism; Phenylalanine metabolism; Chlorocyclohexane and chlorobenzene degradation; Benzoate degradation; Fluorobenzoate degradation; Tryptophan metabolism; Phenylalanine, tyrosine and tryptophan biosynthesis; Novobiocin biosynthesis; beta-Alanine metabolism; Taurine and hypotaurine metabolism; Phosphonate and phosphinate metabolism; Selenocompound metabolism; Cyanoamino acid metabolism; D-Amino acid metabolism; Glutathione metabolism; Starch and sucrose metabolism; Other glycan degradation; Amino sugar and nucleotide sugar metabolism; Streptomycin biosynthesis; Polyketide sugar unit biosynthesis; Acarbose and validamycin biosynthesis; Lipopolysaccharide biosynthesis; O-Antigen nucleotide sugar biosynthesis; Exopolysaccharide biosynthesis; Peptidoglycan biosynthesis; Teichoic acid biosynthesis; Glycerolipid metabolism; Inositol phosphate metabolism; Glycerophospholipid metabolism; Sphingolipid metabolism; Pyruvate metabolism; Xylene degradation; Toluene degradation; Chloroalkane and chloroalkene degradation; Naphthalene degradation; Aminobenzoate degradation; Glyoxylate and dicarboxylate metabolism; Nitrotoluene degradation; Propanoate metabolism; Styrene degradation; Butanoate metabolism; C5-Branched dibasic acid metabolism; One carbon pool by folate; Methane metabolism; Thiamine metabolism; Riboflavin metabolism; Vitamin B6 metabolism; Nicotinate and nicotinamide metabolism; Pantothenate and CoA biosynthesis; Biotin metabolism; Lipoic acid metabolism; Folate biosynthesis; Atrazine degradation; Porphyrin metabolism; Terpenoid backbone biosynthesis; Limonene degradation; Carotenoid biosynthesis; Pinene, camphor and geraniol degradation; Nitrogen metabolism; Sulfur metabolism; Caprolactam degradation; Degradation of flavonoids; Biosynthesis of various alkaloids; Biosynthesis of various other secondary metabolites; Biosynthesis of various plant secondary metabolites; Biosynthesis of unsaturated fatty acids
